Reactions with no subsystem in an organism or community that the file does not name (part 11 of 79)
Subsystem of Universal-model-MNXref-balanced (pwendering/COMMIT), a genome-scale metabolic model of an organism or community that the file does not name. It holds 21233 reactions.

- dATP + ADP <-> ATP + dADP in the cytosol. MNXR101940_c, no gene assigned.
- H(+) + dADP + phosphate <-> H2O + dATP in the cytosol. MNXR102042_c, no gene assigned.
- dTDP + dADP <-> dTMP + dATP in the cytosol. MNXR103446_c, no gene assigned.
- dTDP + ADP <-> dTMP + ATP in the cytosol. MNXR97804_c, no gene assigned.
- dTDP + H2O <-> H(+) + dTMP + phosphate in the cytosol. MNXR97807_c, no gene assigned.
- H(+) + diphosphate + dTMP <-> H2O + dTTP in the cytosol. MNXR97809_c, no gene assigned.
- H(+) + dTDP + CMP <-> cytidine + dTTP in the cytosol. MNXR97808_c, no gene assigned.
- H(+) + CMP + dGDP <-> cytidine + dGTP in the cytosol. MNXR97326_c, no gene assigned.
- H(+) + CMP + dUDP <-> cytidine + dUTP in the cytosol. MNXR97821_c, no gene assigned.
- H(+) + CMP + IDP <-> cytidine + ITP in the cytosol. MNXR100885_c, no gene assigned.
- H2O + CMP <-> cytidine + phosphate in the cytosol. MNXR102034_c, no gene assigned.
- alpha-D-ribose 1-phosphate + cytosine <-> cytidine + phosphate in the cytosol. MNXR103376_c, no gene assigned.
- UTP + cytidine <-> H(+) + UDP + CMP in the cytosol. MNXR105173_c, no gene assigned.
- cytidine 2'-phosphate + H2O <-> cytidine + phosphate in the cytosol. MNXR118731_c, no gene assigned.
- H2O + agmatidine <-> agmatine + cytidine in the cytosol. MNXR120522_c, no gene assigned.
- a cytidine34 in tRNAIle2 + H2O + ATP + agmatine <-> 2 H(+) + AMP + an agmatinylcytidine34 in tRNAIle2 + 2 phosphate in the cytosol. MNXR118627_c, no gene assigned.
- 2 H(+) + AMP + agmatidine 5'-phosphate residue + 2 phosphate <-> H2O + ATP + agmatine + CMP residue in the cytosol. MNXR128053_c, no gene assigned.
- NH4(+) + 4-guanidinobutanal + H2O2 <-> H2O + agmatine + O2 in the cytosol. MNXR133297_c, no gene assigned.
- S-adenosyl-L-methionine + CMP residue <-> H(+) + 2'-O-methylcytidine 5'-phosphate residue + S-adenosyl-L-homocysteine in the cytosol. MNXR126557_c, no gene assigned.
- demethylphylloquinol + S-adenosyl-L-methionine <-> H(+) + phylloquinol + S-adenosyl-L-homocysteine in the cytosol. MNXR109275_c, no gene assigned.
- CO2 + phylloquinol + O2 + Gla protein precursor <-> H(+) + vitamin K epoxide + Gla protein + H2O in the cytosol. MNXR109351_c, no gene assigned.
- vitamin K epoxide + 1,4-dithiothreitol <-> oxidized dithiothreitol + 3-hydroxy-2-methyl-3-phytyl-2,3-dihydro-1,4-naphthoquinone in the cytosol. MNXR108219_c, no gene assigned.
- vitamin K epoxide + 1,4-dithiothreitol <-> oxidized dithiothreitol + 2-Hydroxy-vitamin K in the cytosol. MNXR109868_c, no gene assigned.
- H2O + oxidized dithiothreitol + dATP <-> ATP + 1,4-dithiothreitol in the cytosol. MNXR131179_c, no gene assigned.
- H2O + oxidized dithiothreitol + dCTP <-> 1,4-dithiothreitol + CTP in the cytosol. MNXR131974_c, no gene assigned.
- diphosphate + Cmpntm2amep <-> H(+) + CTP + Ntm2amep in the cytosol. MNXR96867_c, no gene assigned.
- 2 CDP <-> CMP + CTP in the cytosol. MNXR96876_c, no gene assigned.
- UTP + NH4(+) + ATP <-> 2 H(+) + CTP + ADP + phosphate in the cytosol. MNXR96944_c, no gene assigned.
- CDP + dCDP <-> dCMP + CTP in the cytosol. MNXR97054_c, no gene assigned.
- H(+) + dCMP + ADP <-> ATP + 2'-deoxycytidine in the cytosol. MNXR95433_c, no gene assigned.
- UTP + 2'-deoxycytidine <-> H(+) + UDP + dCMP in the cytosol. MNXR97184_c, no gene assigned.
- UTP + dCMP <-> UDP + dCDP in the cytosol. MNXR97052_c, no gene assigned.
- dCMP + ATP <-> dCDP + ADP in the cytosol. MNXR97053_c, no gene assigned.
- dCMP + GTP <-> GDP + dCDP in the cytosol. MNXR97057_c, no gene assigned.
- H(+) + dCDP + UMP <-> uridine + dCTP in the cytosol. MNXR97206_c, no gene assigned.
- uridine + phosphate <-> H2O + 3'-UMP in the cytosol. MNXR94932_c, no gene assigned.
- H(+) + 3'-UMP <-> H2O + 2',3'-cyclic UMP in the cytosol. MNXR94723_c, no gene assigned.
- H(+) + uridine 2'-phosphate <-> H2O + 2',3'-cyclic UMP in the cytosol. MNXR117327_c, no gene assigned.
- H(+) + dGDP + UMP <-> uridine + dGTP in the cytosol. MNXR97351_c, no gene assigned.
- H(+) + dTDP + UMP <-> uridine + dTTP in the cytosol. MNXR97811_c, no gene assigned.
- H(+) + dUDP + UMP <-> uridine + dUTP in the cytosol. MNXR97823_c, no gene assigned.
- uridine + phosphate <-> H2O + UMP in the cytosol. MNXR102032_c, no gene assigned.
- NH4(+) + UMP <-> H(+) + H2O + CMP in the cytosol. MNXR96803_c, no gene assigned.
- UDP + H2O <-> H(+) + UMP + phosphate in the cytosol. MNXR101931_c, no gene assigned.
- UTP + H2O <-> H(+) + diphosphate + UMP in the cytosol. MNXR102055_c, no gene assigned.
- CO2 + UMP <-> H(+) + orotidine 5'-phosphate(3-) in the cytosol. MNXR102190_c, no gene assigned.
- UDP-N-acetylmuramoyl-L-alanyl-gamma-D-glutamyl-L-lysyl-D-alanyl-D-alanine + all-trans-undecaprenyl phosphate <-> Mur2Ac(oyl-L-Ala-gamma-D-Glu-L-Lys-D-Ala-D-Ala)-diphospho-di-trans,octa-cis-undecaprenol + UMP in the cytosol. MNXR102372_c, no gene assigned.
- Mur2Ac(oyl-L-Ala-gamma-D-Glu-L-Lys-D-Ala-D-Ala)-diphospho-di-trans,octa-cis-undecaprenol + UDP-N-acetyl-alpha-D-glucosamine <-> H(+) + beta-D-GlcNAc-(1->4)-Mur2Ac(oyl-L-Ala-gamma-D-Glu-L-Lys-D-Ala-D-Ala)-diphospho-di-trans,octa-cis-undecaprenol + UDP in the cytosol. MNXR105036_c, no gene assigned.
- beta-D-GlcNAc-(1->4)-Mur2Ac(oyl-L-Ala-gamma-D-Glu-L-Lys-D-Ala-D-Ala)-diphospho-di-trans,octa-cis-undecaprenol + NH4(+) + ATP <-> H(+) + MurNAc-L-Ala-D-isoglutaminyl-L-Lys-D-Ala-D-Ala-diphospho-di-trans,octa-cis-undecaprenyl-GlcNAc + ADP + phosphate in the cytosol. MNXR100253_c, no gene assigned.
- beta-D-GlcNAc-(1->4)-Mur2Ac(oyl-L-Ala-gamma-D-Glu-L-Lys-D-Ala-D-Ala)-diphospho-di-trans,octa-cis-undecaprenol + H2O + ATP + L-glutamine <-> H(+) + MurNAc-L-Ala-D-isoglutaminyl-L-Lys-D-Ala-D-Ala-diphospho-di-trans,octa-cis-undecaprenyl-GlcNAc + ADP + L-glutamate + phosphate in the cytosol. MNXR112348_c, no gene assigned.
- beta-D-GlcNAc-(1->4)-Mur2Ac(oyl-L-Ala-gamma-D-Glu-L-Lys-D-Ala-D-Ala)-diphospho-di-trans,octa-cis-undecaprenol + NH4(+) <-> H2O + MurNAc-L-Ala-D-isoglutaminyl-L-Lys-D-Ala-D-Ala-diphospho-di-trans,octa-cis-undecaprenyl-GlcNAc in the cytosol. MNXR116864_c, no gene assigned.
- H(+) + ditrans,octacis-undecaprenyldiphospho-N-acetyl-(N-acetylglucosaminyl)muramoyl-L-alanyl-gamma-D-isoglutaminyl-N-(beta-D-asparatyl)-L-lysyl-D-alanyl-D-alanine + ADP + phosphate <-> ATP + MurNAc-L-Ala-D-isoglutaminyl-L-Lys-D-Ala-D-Ala-diphospho-di-trans,octa-cis-undecaprenyl-GlcNAc + D-aspartate in the cytosol. MNXR116867_c, no gene assigned.
- 3'-glycyladenylyl group + MurNAc-L-Ala-D-isoglutaminyl-L-Lys-D-Ala-D-Ala-diphospho-di-trans,octa-cis-undecaprenyl-GlcNAc <-> H(+) + MurNAc-L-Ala-D-isoglutaminyl-L-Lys-(N(6)-Gly)-D-Ala-D-Ala-diphospho-di-trans,octa-cis-undecaprenyl-GlcNAc + AMP 3'-end residue in the cytosol. MNXR126477_c, no gene assigned.
- 2 3'-glycyladenylyl group + MurNAc-L-Ala-D-isoglutaminyl-L-Lys-(N(6)-Gly)-D-Ala-D-Ala-diphospho-di-trans,octa-cis-undecaprenyl-GlcNAc <-> 2 H(+) + MurNAc-L-Ala-D-isoglutaminyl-L-Lys-(N(6)-tri-Gly)-D-Ala-D-Ala-diphospho-di-trans,octa-cis-undecaprenyl-GlcNAc + 2 AMP 3'-end residue in the cytosol. MNXR126478_c, no gene assigned.
- 2 3'-glycyladenylyl group + MurNAc-L-Ala-D-isoglutaminyl-L-Lys-(N(6)-tri-Gly)-D-Ala-D-Ala-diphospho-di-trans,octa-cis-undecaprenyl-GlcNAc <-> 2 H(+) + MurNAc-L-Ala-D-isoglutaminyl-L-Lys-(N(6)-penta-Gly)-D-Ala-D-Ala-diphospho-di-trans,octa-cis-undecaprenyl-GlcNAc + 2 AMP 3'-end residue in the cytosol. MNXR126479_c, no gene assigned.
- H(+) + a peptidoglycan dimer (S. aureus) + di-trans,octa-cis-undecaprenyl diphosphate <-> 2 MurNAc-L-Ala-D-isoglutaminyl-L-Lys-(N(6)-penta-Gly)-D-Ala-D-Ala-diphospho-di-trans,octa-cis-undecaprenyl-GlcNAc in the cytosol. MNXR116835_c, no gene assigned.
- polyisoprenyl-poly(ribitol phosphate) teichoic acid (S. aureus) + H2O + MurNAc-L-Ala-D-isoglutaminyl-L-Lys-(N(6)-penta-Gly)-D-Ala-D-Ala-diphospho-di-trans,octa-cis-undecaprenyl-GlcNAc <-> 2 H(+) + a peptidoglycan-wall teichoic acid complex (S. aureus) + di-trans,octa-cis-undecaprenyl diphosphate + di-trans,octa-cis-undecaprenyl phosphate in the cytosol. MNXR121345_c, no gene assigned.
- 8 diphosphate + di-trans,octa-cis-undecaprenyl diphosphate <-> (2E,6E)-farnesyl diphosphate + 8 isopentenyl diphosphate in the cytosol. MNXR110252_c, no gene assigned.
- 5 diphosphate + all-trans-octaprenyl diphosphate <-> (2E,6E)-farnesyl diphosphate + 5 isopentenyl diphosphate in the cytosol. MNXR102153_c, no gene assigned.
- diphosphate + presqualene diphosphate <-> 2 (2E,6E)-farnesyl diphosphate in the cytosol. MNXR103264_c, no gene assigned.
- diphosphate + Trans,trans,cis-geranyl-geranyl-PP <-> dimethylallyl diphosphate + (2E,6E)-farnesyl diphosphate in the cytosol. MNXR103887_c, no gene assigned.
- dimethylallyl diphosphate <-> isopentenyl diphosphate in the cytosol. MNXR100796_c, no gene assigned.
- CO2 + ADP + isopentenyl diphosphate + phosphate <-> ATP + (R)-5-diphosphomevalonate in the cytosol. MNXR97776_c, no gene assigned.
- ATP + (R)-5-phosphomevalonate <-> (R)-5-diphosphomevalonate + ADP in the cytosol. MNXR103043_c, no gene assigned.
- 15 diphosphate + MNXM148196 <-> Ttc ggdp + 15 isopentenyl diphosphate in the cytosol. MNXR100133_c, no gene assigned.
- diphosphate + (2E,6E,10E,14E)-geranylfarnesyl diphosphate <-> geranylgeranyl diphosphate + isopentenyl diphosphate in the cytosol. MNXR100137_c, no gene assigned.
- diphosphate + geranylgeranyl-chlorophyll a <-> 2 H(+) + geranylgeranyl diphosphate + chlorophyllide a in the cytosol. MNXR96675_c, no gene assigned.
- 3 H(+) + geranylgeranyl diphosphate + 3 NADPH <-> 3 NADP(+) + phytyl diphosphate in the cytosol. MNXR100111_c, no gene assigned.
- H(+) + NADPH + dihydroxyacetone phosphate <-> NADP(+) + sn-glycerol 3-phosphate in the cytosol. MNXR99877_c, no gene assigned.
- H(+) + L-gamma-glutamyl phosphate(2-) + NADPH <-> L-glutamate 5-semialdehyde + NADP(+) + phosphate in the cytosol. MNXR99896_c, no gene assigned.
- H(+) + 1-pyrroline-5-carboxylate + H2O <-> L-glutamate 5-semialdehyde in the cytosol. MNXR99897_c, no gene assigned.
- H(+) + NADH + L-gamma-glutamyl phosphate(2-) <-> L-glutamate 5-semialdehyde + NAD(+) + phosphate in the cytosol. MNXR99898_c, no gene assigned.
- 2-acetamido-5-oxopentanoate + H2O <-> L-glutamate 5-semialdehyde + acetate in the cytosol. MNXR101860_c, no gene assigned.
- 2-oxoglutarate + L-ornithine <-> L-glutamate 5-semialdehyde + L-glutamate in the cytosol. MNXR102220_c, no gene assigned.
- 2 H(+) + NADH + L-glutamate <-> H2O + L-glutamate 5-semialdehyde + NAD(+) in the cytosol. MNXR103352_c, no gene assigned.
- 2 H(+) + NADPH + L-glutamate <-> H2O + L-glutamate 5-semialdehyde + NADP(+) in the cytosol. MNXR103378_c, no gene assigned.
- L-glutamate 5-semialdehyde + an L-amino acid <-> a 2-oxo carboxylate + L-ornithine in the cytosol. MNXR106937_c, no gene assigned.
- H(+) + NADH + NH4(+) + a 2-oxo carboxylate <-> H2O + an alpha-amino acid + NAD(+) in the cytosol. MNXR106408_c, no gene assigned.
- H(+) + NH4(+) + a 2-oxo carboxylate + NADPH <-> H2O + an alpha-amino acid + NADP(+) in the cytosol. MNXR106409_c, no gene assigned.
- a 2-oxo carboxylate + L-aspartate <-> an alpha-amino acid + oxaloacetate in the cytosol. MNXR106556_c, no gene assigned.
- 2-oxoglutarate + an alpha-amino acid <-> a 2-oxo carboxylate + L-glutamate in the cytosol. MNXR106933_c, no gene assigned.
- CO2 + an aldehyde <-> H(+) + a 2-oxo carboxylate in the cytosol. MNXR106617_c, no gene assigned.
- H(+) + NADH + NH4(+) + a 2-oxo carboxylate <-> H2O + an L-amino acid + NAD(+) in the cytosol. MNXR106888_c, no gene assigned.
- NH4(+) + H2O2 + a 2-oxo carboxylate <-> H2O + an L-amino acid + O2 in the cytosol. MNXR106889_c, no gene assigned.
- pyruvate + an L-amino acid <-> a 2-oxo carboxylate + L-alanine in the cytosol. MNXR106891_c, no gene assigned.
- 2 H(+) + NADH + a 2-oxo carboxylate <-> H2O + 2-oxoaldehyde + NAD(+) in the cytosol. MNXR106931_c, no gene assigned.
- 2 H(+) + a 2-oxo carboxylate + NADPH <-> H2O + 2-oxoaldehyde + NADP(+) in the cytosol. MNXR106932_c, no gene assigned.
- H(+) + 6-phospho-D-glucono-1,5-lactone + NADPH <-> NADP(+) + beta-D-glucose 6-phosphate in the cytosol. MNXR99903_c, no gene assigned.
- D-glucopyranose 6-phosphate <-> beta-D-glucose 6-phosphate in the cytosol. MNXR99909_c, no gene assigned.
- alpha-D-glucose 6-phosphate <-> beta-D-glucose 6-phosphate in the cytosol. MNXR99911_c, no gene assigned.
- H(+) + beta-D-glucose 6-phosphate + ADP <-> ATP + D-glucose in the cytosol. MNXR100283_c, no gene assigned.
- H2O + D-glucopyranose 1-phosphate(2-) <-> D-glucose + phosphate in the cytosol. MNXR99844_c, no gene assigned.
- D Glucose 1 6 bisphosphate + D-glucose <-> 2 D-glucopyranose 1-phosphate(2-) in the cytosol. MNXR99845_c, no gene assigned.
- 2 H(+) + AMP + D-glucopyranose 1-phosphate(2-) <-> H2O + ADP-alpha-D-glucose in the cytosol. MNXR95478_c, no gene assigned.
- H(+) + 2-O-(beta-D-glucosyl)-sn-glycerol 3-phosphate + ADP <-> ADP-alpha-D-glucose + sn-glycerol 3-phosphate in the cytosol. MNXR100130_c, no gene assigned.
- diphosphate + ADP-alpha-D-glucose <-> H(+) + ATP + D-glucopyranose 1-phosphate(2-) in the cytosol. MNXR100243_c, no gene assigned.
- diphosphate + dTDP-alpha-D-glucose <-> H(+) + dTTP + D-glucopyranose 1-phosphate(2-) in the cytosol. MNXR99846_c, no gene assigned.
- H(+) + dTDP + NADP(+) <-> dTTP + NAD(+) in the cytosol. MNXR101887_c, no gene assigned.
- dTDP + ATP <-> dTTP + ADP in the cytosol. MNXR101937_c, no gene assigned.
- H(+) + dTDP + phosphate <-> H2O + dTTP in the cytosol. MNXR102048_c, no gene assigned.
- dTDP + dATP <-> dADP + dTTP in the cytosol. MNXR103447_c, no gene assigned.
- thioredoxin disulfide + H2O + dADP <-> H(+) + ADP + thioredoxin in the cytosol. MNXR104060_c, no gene assigned.
- thioredoxin disulfide + H2O + L-methionine <-> H(+) + L-methionine R-oxide + thioredoxin in the cytosol. MNXR101485_c, no gene assigned.
- nitrite + thioredoxin disulfide + H2O <-> H(+) + nitrate + thioredoxin in the cytosol. MNXR102061_c, no gene assigned.
- nitrite + Ferredoxin (oxidized form 4:2) + H2O <-> 2 H(+) + Ferredoxin (reduced form 4:2) + nitrate in the cytosol. MNXR102060_c, no gene assigned.
- 2 NADH + Ferredoxin (oxidized form 4:2) + (6R)-5,10-methylenetetrahydrofolate <-> Ferredoxin (reduced form 4:2) + (6S)-5-methyl-5,6,7,8-tetrahydrofolate + 2 NAD(+) in the cytosol. MNXR101754_c, no gene assigned.
- Ferredoxin (reduced form 4:2) + FADH2 + 2 NAD(+) <-> H(+) + 2 NADH + Ferredoxin (oxidized form 4:2) + FAD in the cytosol. MNXR101862_c, no gene assigned.
- 2 Ferredoxin (oxidized form 4:2) + H2O + hydroxylamine <-> 5 H(+) + nitrite + 2 Ferredoxin (reduced form 4:2) in the cytosol. MNXR102066_c, no gene assigned.
- 2 H(+) + 2 nitrite + 2 acetone <-> O2 + 2 2-nitropropane in the cytosol. MNXR102013_c, no gene assigned.
- NH4(+) + 2 H2O + 3 NAD(+) <-> 5 H(+) + 3 NADH + nitrite in the cytosol. MNXR102062_c, no gene assigned.
- NH4(+) + 2 H2O + 3 NADP(+) <-> 5 H(+) + nitrite + 3 NADPH in the cytosol. MNXR102063_c, no gene assigned.
- 6 Periplasmic cytochromes c type oxidized + NH4(+) + 2 H2O <-> 8 H(+) + nitrite + 6 Periplasmic cytochromes c type - reduced in the cytosol. MNXR102067_c, no gene assigned.
- ammonium hydroxide + H2O + 3 NAD(+) <-> 4 H(+) + 3 NADH + nitrite in the cytosol. MNXR102068_c, no gene assigned.
- ammonium hydroxide + H2O + 3 NADP(+) <-> 4 H(+) + nitrite + 3 NADPH in the cytosol. MNXR102069_c, no gene assigned.
- Nitryl chloride + H2O <-> H(+) + nitrite + hypochlorous acid in the cytosol. MNXR103688_c, no gene assigned.
- H(+) + nitrite + H2O <-> O2 + hydroxylamine in the cytosol. MNXR106689_c, no gene assigned.
- NH4(+) + H2O + NAD(+) <-> 2 H(+) + NADH + hydroxylamine in the cytosol. MNXR100556_c, no gene assigned.
- 2 H(+) + 2 NADH + hyponitrous acid <-> 2 hydroxylamine + 2 NAD(+) in the cytosol. MNXR106341_c, no gene assigned.
- NH4(+) + beta-L-aspartylhydroxamate <-> H(+) + L-asparagine + hydroxylamine in the cytosol. MNXR107021_c, no gene assigned.
- CO2 + succinate + (2S,3S)-3-hydroxyasparagine <-> L-asparagine + 2-oxoglutarate + O2 in the cytosol. MNXR113787_c, no gene assigned.
- L-asparagine + glycine <-> H2O + glycyl-L-asparagine in the cytosol. MNXR123350_c, no gene assigned.
- NH4(+) + Gly-Asp <-> H2O + glycyl-L-asparagine in the cytosol. MNXR141486_c, no gene assigned.
- L-asparagine + ATP + AMP 3'-end residue <-> H(+) + diphosphate + AMP + 3'-(L-asparaginyl)adenylyl group in the cytosol. MNXR125631_c, no gene assigned.
- 3'-(L-aspartate)adenylyl group + H2O + ATP + L-glutamine <-> 2 H(+) + 3'-(L-asparaginyl)adenylyl group + ADP + L-glutamate + phosphate in the cytosol. MNXR125780_c, no gene assigned.
- H(+) + 7thf + ADP + phosphate <-> ATP + 6thf + L-glutamate in the cytosol. MNXR99626_c, no gene assigned.
- H2O + 6thf <-> 5thf + L-glutamate in the cytosol. MNXR100123_c, no gene assigned.
- 4 H(+) + 5dhf + 4 ADP + 4 phosphate <-> 7,8-dihydrofolate + 4 ATP + 4 L-glutamate in the cytosol. MNXR99627_c, no gene assigned.
- 7,8-dihydrofolate + 4 L-glutamate <-> 4 H2O + 5dhf in the cytosol. MNXR100120_c, no gene assigned.
- H(+) + 6dhf + ADP + phosphate <-> ATP + 5dhf + L-glutamate in the cytosol. MNXR99628_c, no gene assigned.
- H2O + 6dhf <-> 5dhf + L-glutamate in the cytosol. MNXR100122_c, no gene assigned.
- H(+) + 7dhf + ADP + phosphate <-> ATP + 6dhf + L-glutamate in the cytosol. MNXR99629_c, no gene assigned.
- H2O + 7dhf <-> 6dhf + L-glutamate in the cytosol. MNXR100124_c, no gene assigned.
- H(+) + 10fthf6glu + ADP + phosphate <-> ATP + 10fthf5glu + L-glutamate in the cytosol. MNXR99631_c, no gene assigned.
- (6S)-10-formyltetrahydrofolate + 4 L-glutamate <-> 4 H2O + 10fthf5glu in the cytosol. MNXR100117_c, no gene assigned.
- H2O + 10fthf6glu <-> 10fthf5glu + L-glutamate in the cytosol. MNXR100118_c, no gene assigned.
- H(+) + 10fthf7glu + ADP + phosphate <-> ATP + 10fthf6glu + L-glutamate in the cytosol. MNXR99632_c, no gene assigned.
- H2O + 10fthf7glu <-> 10fthf6glu + L-glutamate in the cytosol. MNXR100119_c, no gene assigned.
- H(+) + NH4(+) + 2-oxoglutarate + NADPH <-> H2O + NADP(+) + L-glutamate in the cytosol. MNXR100086_c, no gene assigned.
- D-glucopyranose 6-phosphate + NADP(+) <-> H(+) + 6-phospho-D-glucono-1,5-lactone + NADPH in the cytosol. MNXR99907_c, no gene assigned.
- D-glucopyranose 6-phosphate + NAD(+) <-> H(+) + NADH + 6-phospho-D-glucono-1,5-lactone in the cytosol. MNXR99906_c, no gene assigned.
- H(+) + D-glucopyranose 6-phosphate + oxidized coenzyme F420 <-> 6-phospho-D-glucono-1,5-lactone + reduced coenzyme F420 in the cytosol. MNXR112969_c, no gene assigned.
- H(+) + NADH + 6-phospho-D-glucono-1,5-lactone <-> beta-D-glucose 6-phosphate + NAD(+) in the cytosol. MNXR114219_c, no gene assigned.
- beta-D-glucose 6-phosphate <-> 1D-myo-inositol 3-phosphate in the cytosol. MNXR101577_c, no gene assigned.
- Mi34p + H2O <-> 1D-myo-inositol 3-phosphate + phosphate in the cytosol. MNXR100776_c, no gene assigned.
- myo-inositol + phosphate <-> H2O + 1D-myo-inositol 3-phosphate in the cytosol. MNXR101574_c, no gene assigned.
- D-glucopyranose 6-phosphate <-> 1D-myo-inositol 3-phosphate in the cytosol. MNXR101575_c, no gene assigned.
- alpha-D-glucose 6-phosphate <-> 1D-myo-inositol 3-phosphate in the cytosol. MNXR101576_c, no gene assigned.
- H2O + 1D-myo-inositol 3,4-biphosphate <-> 1D-myo-inositol 3-phosphate + phosphate in the cytosol. MNXR108849_c, no gene assigned.
- myo-inositol + ATP <-> H(+) + 1D-myo-inositol 3-phosphate + ADP in the cytosol. MNXR110962_c, no gene assigned.
- H(+) + UDP + 1D-myo-inositol 2-acetamido-2-deoxy-alpha-D-glucopyranoside 3-phosphate <-> UDP-N-acetyl-alpha-D-glucosamine + 1D-myo-inositol 3-phosphate in the cytosol. MNXR113049_c, no gene assigned.
- Ksi pre1 + UDP-N-acetyl-alpha-D-glucosamine <-> H(+) + Ksi pre2 + UDP in the cytosol. MNXR95518_c, no gene assigned.
- Ksi pre2 + UDP-alpha-D-galactose <-> H(+) + Ksi pre3 + UDP in the cytosol. MNXR99818_c, no gene assigned.
- Ksi pre3 + UDP-N-acetyl-alpha-D-glucosamine <-> H(+) + Ksi pre4 + UDP in the cytosol. MNXR95519_c, no gene assigned.
- H(+) + Acglcgal14acglcgalgluside hs + UDP <-> UDP-N-acetyl-alpha-D-glucosamine + Gal14acglcgalgluside hs in the cytosol. MNXR96169_c, no gene assigned.
- H(+) + Acglc13galacglcgal14acglcgalgluside hs + UDP <-> UDP-N-acetyl-alpha-D-glucosamine + Galacglcgal14acglcgalgluside hs in the cytosol. MNXR96171_c, no gene assigned.
- H(+) + Acglcgalgbside hs + UDP <-> UDP-N-acetyl-alpha-D-glucosamine + Galgbside hs in the cytosol. MNXR96188_c, no gene assigned.
- H(+) + GlcNAc-Gal globoside + UDP <-> beta-D-galactosyl-(1->3)-N-acetyl-beta-D-galactosaminyl-(1->3)-alpha-D-galactosyl-(1->4)-beta-D-galactosyl-(1->4)-beta-D-glucosyl-(11')-N-acylsphing-4-enine + UDP-N-acetyl-alpha-D-glucosamine in the cytosol. MNXR96189_c, no gene assigned.
- GDP-beta-L-fucose + beta-D-galactosyl-(1->3)-N-acetyl-beta-D-galactosaminyl-(1->3)-alpha-D-galactosyl-(1->4)-beta-D-galactosyl-(1->4)-beta-D-glucosyl-(11')-N-acylsphing-4-enine <-> H(+) + Fucosyl galactosylgloboside + GDP in the cytosol. MNXR99720_c, no gene assigned.
- CMP-N-acetyl-beta-neuraminate + beta-D-galactosyl-(1->3)-N-acetyl-beta-D-galactosaminyl-(1->3)-alpha-D-galactosyl-(1->4)-beta-D-galactosyl-(1->4)-beta-D-glucosyl-(11')-N-acylsphing-4-enine <-> H(+) + Sialyl galactosylgloboside + CMP in the cytosol. MNXR104390_c, no gene assigned.
- CMP-N-acetyl-beta-neuraminate + Sialyl galactosylgloboside <-> H(+) + Sialyl (1,3) sialyl (2,6) galactosylgloboside + CMP in the cytosol. MNXR104556_c, no gene assigned.
- CMP-N-acetyl-beta-neuraminate + Sialyl galactosylgloboside <-> H(+) + Sialyl (2,3) sialyl (2,6) galactosylgloboside + CMP in the cytosol. MNXR104558_c, no gene assigned.
- CMP-N-acetyl-beta-neuraminate + Sialyl galactosylgloboside <-> H(+) + Disialyl galactosylgloboside + CMP in the cytosol. MNXR104577_c, no gene assigned.
- H(+) + UDP + beta-D-galactosyl-(1->3)-N-acetyl-beta-D-galactosaminyl-(1->3)-alpha-D-galactosyl-(1->4)-beta-D-galactosyl-(1->4)-beta-D-glucosyl-(11')-N-acylsphing-4-enine <-> UDP-alpha-D-galactose + an N-acetyl-beta-D-galactosaminyl-(1->3)-alpha-D-galactosyl-(1->4)-beta-D-galactosyl-(1->4)-beta-D-glucosyl-(11')-N-acylsphing-4-enine in the cytosol. MNXR121578_c, no gene assigned.
- H(+) + UDP + Thcrm hs <-> UDP-alpha-D-galactose + Galgluside hs in the cytosol. MNXR95128_c, no gene assigned.
- H(+) + UDP + Galfuc12gal14acglcgalgluside hs <-> Fuc12gal14acglcgalgluside hs + UDP-alpha-D-galactose in the cytosol. MNXR95172_c, no gene assigned.
- UDP-N-acetyl-D-galactosamine + Fuc12gal14acglcgalgluside hs <-> H(+) + UDP + Acgalfuc12gal14acglcgalgluside hs in the cytosol. MNXR95174_c, no gene assigned.
- H(+) + UDP + Galacgalfuc12gal14acglcgalgluside hs <-> UDP-alpha-D-galactose + Acgalfuc12gal14acglcgalgluside hs in the cytosol. MNXR96175_c, no gene assigned.
- H(+) + (Gal)3 (Glc)1 (GlcNAc)1 (LFuc)1 (Cer)1 + UDP <-> alpha-L-fucosyl-(1->2)-beta-D-galactosyl-(1->4)-N-acetyl-beta-D-glucosaminyl-(1->3)-beta-D-galactosyl-(1->4)-beta-D-glucosyl-(11')-N-acyl-sphing-4-enine + UDP-alpha-D-galactose in the cytosol. MNXR95173_c, no gene assigned.
- UDP-N-acetyl-D-galactosamine + alpha-L-fucosyl-(1->2)-beta-D-galactosyl-(1->4)-N-acetyl-beta-D-glucosaminyl-(1->3)-beta-D-galactosyl-(1->4)-beta-D-glucosyl-(11')-N-acyl-sphing-4-enine <-> H(+) + (Gal)2 (GalNAc)1 (Glc)1 (GlcNAc)1 (LFuc)1 (Cer)1 + UDP in the cytosol. MNXR95175_c, no gene assigned.
- (Gal)2 (GalNAc)1 (Glc)1 (GlcNAc)1 (LFuc)1 (Cer)1 + UDP-alpha-D-galactose <-> H(+) + UDP + alpha-D-GalNAc-(1->3)-[alpha-L-Fuc-(1->2)]-beta-D-Gal-(1->3)-beta-D-GlcNAc-(1->3)-alpha-D-Gal-(1->4)-beta-D-Gal-(1->4)-beta-D-Glc-(1->1')-Cer in the cytosol. MNXR96176_c, no gene assigned.
- GDP-beta-L-fucose + alpha-D-GalNAc-(1->3)-[alpha-L-Fuc-(1->2)]-beta-D-Gal-(1->3)-beta-D-GlcNAc-(1->3)-alpha-D-Gal-(1->4)-beta-D-Gal-(1->4)-beta-D-Glc-(1->1')-Cer <-> H(+) + GDP + alpha-Fuc-(1->2)-[alpha-Fuc-(1->2)-beta-Gal-(1->3)-alpha-GalNAc-(1->3)]-beta-Gal-(1->4)-beta-GlcNAc-(1->3)-beta-Gal-(1->4)-beta-Glc-(11')-Cer in the cytosol. MNXR99726_c, no gene assigned.
- UDP-N-acetyl-D-galactosamine + alpha-Fuc-(1->2)-[alpha-Fuc-(1->2)-beta-Gal-(1->3)-alpha-GalNAc-(1->3)]-beta-Gal-(1->4)-beta-GlcNAc-(1->3)-beta-Gal-(1->4)-beta-Glc-(11')-Cer <-> H(+) + UDP + alpha-GalNAc-(1->3)-[alpha-Fuc-(1->2)]-beta-Gal-(1->3)-alpha-GalNAc-(1->3)-[alpha-Fuc-(1->2)]-beta-Gal-(1->4)-beta-GlcNAc-(1->3)-beta-Gal-(1->4)-beta-Glc-(1->1')-Cer in the cytosol. MNXR95177_c, no gene assigned.
- beta-D-Gal-(1->4)-beta-D-GlcNAc-(1->3)-beta-D-Gal-(1->4)-beta-D-Glc-(11')-N-acylsphing-4-enine + GDP-beta-L-fucose <-> H(+) + GDP + alpha-L-fucosyl-(1->2)-beta-D-galactosyl-(1->4)-N-acetyl-beta-D-glucosaminyl-(1->3)-beta-D-galactosyl-(1->4)-beta-D-glucosyl-(11')-N-acyl-sphing-4-enine in the cytosol. MNXR99724_c, no gene assigned.
- GDP-beta-L-fucose + alpha-L-fucosyl-(1->2)-beta-D-galactosyl-(1->4)-N-acetyl-beta-D-glucosaminyl-(1->3)-beta-D-galactosyl-(1->4)-beta-D-glucosyl-(11')-N-acyl-sphing-4-enine <-> H(+) + GDP + alpha-L-Fuc-(1->2)-beta-D-Gal-(1->4)-[alpha-L-Fuc-(1->3)]-beta-D-GlcNAc-(1->3)-beta-D-Gal-(1->4)-beta-D-Glc-(1->1')-Cer in the cytosol. MNXR99752_c, no gene assigned.
- H(+) + UDP + alpha-D-galactosyl-(1->3)-[alpha-L-fucosyl-(1->2)]-beta-D-galactosyl-(1->4)-N-acetyl-beta-D-glucosaminyl-(1->3)-beta-D-galactosyl-(1->4)-beta-D-glucosyl-(11')-N-acyl-sphing-4-enine <-> alpha-L-fucosyl-(1->2)-beta-D-galactosyl-(1->4)-N-acetyl-beta-D-glucosaminyl-(1->3)-beta-D-galactosyl-(1->4)-beta-D-glucosyl-(11')-N-acyl-sphing-4-enine + UDP-alpha-D-galactose in the cytosol. MNXR109993_c, no gene assigned.
- UDP-N-acetyl-D-galactosamine + alpha-L-fucosyl-(1->2)-beta-D-galactosyl-(1->4)-N-acetyl-beta-D-glucosaminyl-(1->3)-beta-D-galactosyl-(1->4)-beta-D-glucosyl-(11')-N-acyl-sphing-4-enine <-> H(+) + UDP + Type A glycolipid in the cytosol. MNXR110055_c, no gene assigned.
- UDP-N-acetyl-D-galactosamine + Fuc-alpha1->2Gal-beta1->3GlcNAc-beta1->3Gal-beta1->4Glc-beta1-1'Cer <-> H(+) + UDP + Type A glycolipid in the cytosol. MNXR109322_c, no gene assigned.
- N-acetyl-alpha-D-galactosamine + alpha-L-fucosyl-(1->2)-beta-D-galactosyl-(1->4)-N-acetyl-beta-D-glucosaminyl-(1->3)-beta-D-galactosyl-(1->4)-beta-D-glucosyl-(11')-N-acyl-sphing-4-enine <-> N-acetyl-alpha-D-galactosaminyl-(1->3)-[alpha-L-fucosyl-(1->2)]-beta-D-galactosyl-(1->4)-N-acetyl-beta-D-glucosaminyl-(1->3)-beta-D-galactosyl-(1->4)-beta-D-glucosyl-(11')-N-acyl-sphing-4-enine + H2O in the cytosol. MNXR128765_c, no gene assigned.
- beta-D-Gal-(1->4)-beta-D-GlcNAc-(1->3)-beta-D-Gal-(1->4)-beta-D-Glc-(11')-N-acylsphing-4-enine + L-fucose <-> H2O + alpha-L-fucosyl-(1->2)-beta-D-galactosyl-(1->4)-N-acetyl-beta-D-glucosaminyl-(1->3)-beta-D-galactosyl-(1->4)-beta-D-glucosyl-(11')-N-acyl-sphing-4-enine in the cytosol. MNXR128768_c, no gene assigned.
- H(+) + UDP + Galfucgalacglcgal14acglcgalgluside hs <-> Fucgalacglcgal14acglcgalgluside hs + UDP-alpha-D-galactose in the cytosol. MNXR95182_c, no gene assigned.
- UDP-N-acetyl-D-galactosamine + Fucgalacglcgal14acglcgalgluside hs <-> H(+) + UDP + Acgalfucgalacglcgal14acglcgalgluside hs in the cytosol. MNXR95178_c, no gene assigned.
- H(+) + UDP + Galacgalfucgalacglcgal14acglcgalgluside hs <-> UDP-alpha-D-galactose + Acgalfucgalacglcgal14acglcgalgluside hs in the cytosol. MNXR96179_c, no gene assigned.
- H(+) + alpha-D-galactosyl-(1->3)-[alpha-L-fucosyl-(1->2)]-beta-D-galactosyl-(1->4)-N-acetyl-beta-D-glucosaminyl-(1->3)-beta-D-galactosyl-(1->4)-N-acetyl-beta-D-glucosaminyl-(1->3)-beta-D-galactosyl-(1->4)-beta-D-glucosyl-(11')-N-acyl-sphing-4-enine + UDP <-> alpha-L-fucosyl-(1->2)-beta-D-galactosyl-(1->4)-N-acetyl-beta-D-glucosaminyl-(1->3)-beta-D-galactosyl-(1->4)-N-acetyl-beta-D-glucosaminyl-(1->3)-beta-D-galactosyl-(1->4)-beta-D-glucosyl-(11')-N-acyl-sphing-4-enine + UDP-alpha-D-galactose in the cytosol. MNXR95183_c, no gene assigned.
- UDP-N-acetyl-D-galactosamine + alpha-L-fucosyl-(1->2)-beta-D-galactosyl-(1->4)-N-acetyl-beta-D-glucosaminyl-(1->3)-beta-D-galactosyl-(1->4)-N-acetyl-beta-D-glucosaminyl-(1->3)-beta-D-galactosyl-(1->4)-beta-D-glucosyl-(11')-N-acyl-sphing-4-enine <-> H(+) + UDP + N-acetyl-alpha-D-galactosaminyl-(1->3)-[alpha-L-fucosyl-(1->2)]-beta-D-galactosyl-(1->4)-N-acetyl-beta-D-glucosaminyl-(1->3)-beta-D-galactosyl-(1->4)-N-acetyl-beta-D-glucosaminyl-(1->3)-beta-D-galactosyl-(1->4)-beta-D-glucosyl-(11')-N-acyl-sphing-4-enine in the cytosol. MNXR95179_c, no gene assigned.
- I-antigen + GDP-beta-L-fucose <-> H(+) + GDP + alpha-L-fucosyl-(1->2)-beta-D-galactosyl-(1->4)-N-acetyl-beta-D-glucosaminyl-(1->3)-beta-D-galactosyl-(1->4)-N-acetyl-beta-D-glucosaminyl-(1->3)-beta-D-galactosyl-(1->4)-beta-D-glucosyl-(11')-N-acyl-sphing-4-enine in the cytosol. MNXR99728_c, no gene assigned.
- 2 H(+) + 2 UDP + Galgalfucfucgalacglcgalacglcgal14acglcgalgluside hs <-> 2 UDP-alpha-D-galactose + Fucfucgalacglcgalacglcgal14acglcgalgluside hs in the cytosol. MNXR95184_c, no gene assigned.
- 2 H(+) + (Gal)6 (Glc)1 (GlcNAc)3 (LFuc)2 (Cer)1 + 2 UDP <-> alpha-L-fucosyl-(1->2)-beta-D-galactosyl-(1->4)-N-acetyl-beta-D-glucosaminyl-(1->3)-[alpha-L-fucosyl-(1->2)-beta-D-galactosyl-(1->4)-N-acetyl-beta-D-glucosaminyl-(1->6)]-beta-D-galactosyl-(1->4)- N-acetyl-beta-D-glucosaminyl-(1->3)-beta-D-galactosyl-(1->4)-beta-D-glucosyl-(11')-N-acyl-sphing-4-enine + 2 UDP-alpha-D-galactose in the cytosol. MNXR95185_c, no gene assigned.
- I-antigen + 2 GDP-beta-L-fucose <-> 2 H(+) + 2 GDP + alpha-L-fucosyl-(1->2)-beta-D-galactosyl-(1->4)-N-acetyl-beta-D-glucosaminyl-(1->3)-[alpha-L-fucosyl-(1->2)-beta-D-galactosyl-(1->4)-N-acetyl-beta-D-glucosaminyl-(1->6)]-beta-D-galactosyl-(1->4)- N-acetyl-beta-D-glucosaminyl-(1->3)-beta-D-galactosyl-(1->4)-beta-D-glucosyl-(11')-N-acyl-sphing-4-enine in the cytosol. MNXR99732_c, no gene assigned.
- H(+) + UDP + Ga1 hs <-> UDP-alpha-D-galactose + Ga2 hs in the cytosol. MNXR96157_c, no gene assigned.
- Gm2 hs + UDP-alpha-D-galactose <-> H(+) + Gm1 hs + UDP in the cytosol. MNXR96159_c, no gene assigned.
- Gm1 hs + CMP-N-acetyl-beta-neuraminate <-> H(+) + CMP + Gd1a hs in the cytosol. MNXR104545_c, no gene assigned.
- CMP-N-acetyl-beta-neuraminate + Gd1a hs <-> H(+) + CMP + Gt1alpha hs in the cytosol. MNXR104573_c, no gene assigned.
- Gd1alpha hs + CMP-N-acetyl-beta-neuraminate <-> H(+) + CMP + Gt1alpha hs in the cytosol. MNXR104563_c, no gene assigned.
- CMP-N-acetyl-beta-neuraminate + Gt1alpha hs <-> H(+) + CMP + Gq1balpha hs in the cytosol. MNXR104565_c, no gene assigned.
- CMP-N-acetyl-beta-neuraminate + Gt1b hs <-> H(+) + CMP + Gq1balpha hs in the cytosol. MNXR104574_c, no gene assigned.
- CMP-N-acetyl-beta-neuraminate + Gd1a hs <-> H(+) + CMP + Gt1a hs in the cytosol. MNXR104584_c, no gene assigned.
- Gd2 hs + UDP-alpha-D-galactose <-> H(+) + Gd1b hs + UDP in the cytosol. MNXR96161_c, no gene assigned.
- Gd1b hs + CMP-N-acetyl-beta-neuraminate <-> H(+) + CMP + Gt1b hs in the cytosol. MNXR104547_c, no gene assigned.
- CMP-N-acetyl-beta-neuraminate + Gt1b hs <-> H(+) + CMP + Gq1b hs in the cytosol. MNXR104582_c, no gene assigned.
- Gt2 hs + UDP-alpha-D-galactose <-> H(+) + Gt1c hs + UDP in the cytosol. MNXR96163_c, no gene assigned.
- Gt1c hs + CMP-N-acetyl-beta-neuraminate <-> H(+) + CMP + Gq1c hs in the cytosol. MNXR104567_c, no gene assigned.
- CMP-N-acetyl-beta-neuraminate + Gq1c hs <-> H(+) + CMP + Gp1c hs in the cytosol. MNXR104569_c, no gene assigned.
- CMP-N-acetyl-beta-neuraminate + Gq1c hs <-> H(+) + CMP + Gp1calpha hs in the cytosol. MNXR104588_c, no gene assigned.
- H(+) + UDP + Galgbside hs <-> Gbside hs + UDP-alpha-D-galactose in the cytosol. MNXR96165_c, no gene assigned.
- UDP-N-acetyl-D-galactosamine + Thcrm hs <-> H(+) + UDP + Gbside hs in the cytosol. MNXR96155_c, no gene assigned.
- UDP-N-acetyl-D-galactosamine + Gbside hs <-> H(+) + UDP + Acgagbside hs in the cytosol. MNXR100055_c, no gene assigned.
- UDP-N-acetyl-D-galactosamine + Gbside hs <-> H(+) + UDP + Acgbgbside hs in the cytosol. MNXR101901_c, no gene assigned.
- H(+) + UDP + Galacglcgalgluside hs <-> UDP-alpha-D-galactose + Acglcgalgluside hs in the cytosol. MNXR96167_c, no gene assigned.
- beta-D-GlcNAc-(1->3)-beta-D-Gal-(1->4)-beta-D-Glc-(11)-N-acylsphing-4-enine + UDP-alpha-D-galactose <-> H(+) + beta-D-Gal-(1->3)-beta-D-GlcNAc-(1->3)-beta-D-Gal-(1->4)-beta-D-Glc-(11')-N-acylsphing-4-enine + UDP in the cytosol. MNXR96168_c, no gene assigned.
- beta-D-Gal-(1->3)-beta-D-GlcNAc-(1->3)-beta-D-Gal-(1->4)-beta-D-Glc-(11')-N-acylsphing-4-enine + GDP-beta-L-fucose <-> H(+) + Type IH glycolipid + GDP in the cytosol. MNXR99722_c, no gene assigned.
- Type IH glycolipid + GDP-beta-L-fucose <-> H(+) + Leb glycolipid + GDP in the cytosol. MNXR99740_c, no gene assigned.
- beta-D-Gal-(1->3)-beta-D-GlcNAc-(1->3)-beta-D-Gal-(1->4)-beta-D-Glc-(11')-N-acylsphing-4-enine + GDP-beta-L-fucose <-> H(+) + GDP + Fuc-alpha1->2Gal-beta1->3GlcNAc-beta1->3Gal-beta1->4Glc-beta1-1'Cer in the cytosol. MNXR109021_c, no gene assigned.
- H(+) + UDP + alpha-D-Galp-(1->3)-[alpha-L-Fucp-(1->2)]-beta-D-Galp-(1->3)-beta-D-GlcpNAc-(1->3)-beta-D-Galp-(1->4)-beta-D-Glcp-(1->1')-Cer <-> Fuc-alpha1->2Gal-beta1->3GlcNAc-beta1->3Gal-beta1->4Glc-beta1-1'Cer + UDP-alpha-D-galactose in the cytosol. MNXR109321_c, no gene assigned.
- GDP-beta-L-fucose + Fuc-alpha1->2Gal-beta1->3GlcNAc-beta1->3Gal-beta1->4Glc-beta1-1'Cer <-> H(+) + GDP + alpha-L-Fuc-(1->2)-beta-D-Gal-(1->3)-[alpha-L-Fuc-(1->4)]-beta-D-GlcNAc-(1->3)-beta-D-Gal-(1->4)-beta-D-Glc-(1->1')-Cer in the cytosol. MNXR110042_c, no gene assigned.
- H(+) + UDP + Gal14acglcgalgluside hs <-> UDP-alpha-D-galactose + Acglcgalgluside hs in the cytosol. MNXR96173_c, no gene assigned.
- beta-D-GlcNAc-(1->3)-beta-D-Gal-(1->4)-beta-D-Glc-(11)-N-acylsphing-4-enine + UDP-alpha-D-galactose <-> H(+) + beta-D-Gal-(1->4)-beta-D-GlcNAc-(1->3)-beta-D-Gal-(1->4)-beta-D-Glc-(11')-N-acylsphing-4-enine + UDP in the cytosol. MNXR96174_c, no gene assigned.
- CMP-N-acetyl-beta-neuraminate + beta-D-Gal-(1->4)-beta-D-GlcNAc-(1->3)-beta-D-Gal-(1->4)-beta-D-Glc-(11')-N-acylsphing-4-enine <-> H(+) + CMP + alpha-N-acetylneuraminyl-(2->3)-beta-D-galactosyl-(1->4)-N-acetyl-beta-D-glucosaminyl-(1->3)-beta-D-galactosyl-(1->4)-beta-D-glucosyl-(11')-N-acyl-sphing-4-enine in the cytosol. MNXR104552_c, no gene assigned.
- GDP-beta-L-fucose + alpha-N-acetylneuraminyl-(2->3)-beta-D-galactosyl-(1->4)-N-acetyl-beta-D-glucosaminyl-(1->3)-beta-D-galactosyl-(1->4)-beta-D-glucosyl-(11')-N-acyl-sphing-4-enine <-> H(+) + GDP + alpha-Neu5Ac-(2->3)-beta-D-Gal (1->4)-[alpha-L-Fuc-(1->3)]-beta-D-GlcNAc-(1->3)-beta-D-Gal-(1->4)-beta-D-Glc-(11')-Cer in the cytosol. MNXR99750_c, no gene assigned.
- beta-D-Gal-(1->4)-beta-D-GlcNAc-(1->3)-beta-D-Gal-(1->4)-beta-D-Glc-(11')-N-acylsphing-4-enine + N-acetylneuraminate <-> H2O + alpha-N-acetylneuraminyl-(2->3)-beta-D-galactosyl-(1->4)-N-acetyl-beta-D-glucosaminyl-(1->3)-beta-D-galactosyl-(1->4)-beta-D-glucosyl-(11')-N-acyl-sphing-4-enine in the cytosol. MNXR128717_c, no gene assigned.
- beta-D-Gal-(1->4)-beta-D-GlcNAc-(1->3)-beta-D-Gal-(1->4)-beta-D-Glc-(11')-N-acylsphing-4-enine + UDP-N-acetyl-alpha-D-glucosamine <-> H(+) + UDP + beta-D-GlcNA-(1->6)-beta-D-Gal-(1->4)-beta-D-GlcNAc-(1->3)-beta-D-Gal-(1->4)-beta-D-Glc-(11)-ceramide in the cytosol. MNXR109027_c, no gene assigned.
- beta-D-Gal-(1->4)-beta-D-GlcNAc-(1->3)-beta-D-Gal-(1->4)-beta-D-Glc-(11')-N-acylsphing-4-enine + UDP-N-acetyl-alpha-D-glucosamine <-> H(+) + UDP + beta-D-GlcNAc-(1->3)-beta-D-Gal-(1->4)-beta-D-GlcNAc-(1->3)-beta-D-Gal-(1->4)-beta-D-Glc-(11')-N-acylsphing-4-enine in the cytosol. MNXR109028_c, no gene assigned.
- H(+) + beta-D-galactosyl-(1->3)-N-acetyl-beta-D-glucosaminyl-(1->3)-beta-D-galactosyl-(1->4)-N-acetyl-beta-D-glucosaminyl-(1->3)-beta-D-galactosyl-(1->4)-beta-D-glucosyl-(11')-N-acylsphing-4-enine + UDP <-> beta-D-GlcNAc-(1->3)-beta-D-Gal-(1->4)-beta-D-GlcNAc-(1->3)-beta-D-Gal-(1->4)-beta-D-Glc-(11')-N-acylsphing-4-enine + UDP-alpha-D-galactose in the cytosol. MNXR127852_c, no gene assigned.
- Acglcgal14acglcgalgluside hs + UDP-alpha-D-galactose <-> H(+) + UDP + Galacglcgal14acglcgalgluside hs in the cytosol. MNXR96177_c, no gene assigned.
- GDP-beta-L-fucose + Galacglcgal14acglcgalgluside hs <-> H(+) + GDP + Fucgalacglcgal14acglcgalgluside hs in the cytosol. MNXR99727_c, no gene assigned.
- GDP-beta-L-fucose + Fucgalacglcgal14acglcgalgluside hs <-> H(+) + GDP + Fucfucgalacglcgal14acglcgalgluside hs in the cytosol. MNXR99753_c, no gene assigned.
- GDP-beta-L-fucose + Fucfucgalacglcgal14acglcgalgluside hs <-> H(+) + GDP + Fucfucfucgalacglcgal14acglcgalgluside hs in the cytosol. MNXR99755_c, no gene assigned.
- GDP-beta-L-fucose + Galacglcgal14acglcgalgluside hs <-> H(+) + Fuc132galacglcgal14acglcgalgluside hs + GDP in the cytosol. MNXR99757_c, no gene assigned.
- Fuc132galacglcgal14acglcgalgluside hs + GDP-beta-L-fucose <-> H(+) + GDP + Fucfuc132galacglcgal14acglcgalgluside hs in the cytosol. MNXR99759_c, no gene assigned.
- GDP-beta-L-fucose + Galacglcgal14acglcgalgluside hs <-> H(+) + GDP + Fuc13galacglcgal14acglcgalgluside hs in the cytosol. MNXR99761_c, no gene assigned.
- H(+) + UDP + Acglcgalacglcgal14acglcgalgluside hs <-> UDP-N-acetyl-alpha-D-glucosamine + Galacglcgal14acglcgalgluside hs in the cytosol. MNXR100076_c, no gene assigned.
- H(+) + UDP + Acglcgalgluside hs <-> UDP-N-acetyl-alpha-D-glucosamine + Galgluside hs in the cytosol. MNXR96198_c, no gene assigned.
- Galactosyl glucosyl ceramide + UDP-N-acetyl-alpha-D-glucosamine <-> H(+) + beta-D-GlcNAc-(1->3)-beta-D-Gal-(1->4)-beta-D-Glc-(11)-N-acylsphing-4-enine + UDP in the cytosol. MNXR96199_c, no gene assigned.
- H(+) + beta-D-GlcNAc-(1->3)-beta-D-Gal-(1->4)-beta-D-Glc-(11)-N-acylsphing-4-enine + UDP <-> beta-D-galactosyl-(1->4)-beta-D-glucosyl-(11)-N-acylsphing-4-enine + UDP-N-acetyl-alpha-D-glucosamine in the cytosol. MNXR108924_c, no gene assigned.
- CMP-N-acetyl-beta-neuraminate + beta-D-galactosyl-(1->4)-beta-D-glucosyl-(11)-N-acylsphing-4-enine <-> H(+) + CMP + N-acetyl-alpha-neuraminyl-(2->6)-beta-D-galactosyl-(1->4)-beta-D-glucosyl-(11)-ceramide in the cytosol. MNXR108204_c, no gene assigned.